AGORA2 Haemophilus haemolyticus M19501: Glycerophospholipid metabolism (part 1 of 2)
Organism: Haemophilus haemolyticus M19501
174 reactions and 18 genes.
Reactions are grouped by the subsystem they have in other AGORA2 strains.

reaction | equation | compartment | EC | gene rule | PMID
AIHPDCOATA: 14-methyl-hexa-decanoyl-ACP[acyl-carrier-protein] transferase | 14-methyl-hexa-decanoyl-ACP + CoA <=> acyl carrier protein + fa12coa,Anteiso-C17:0 CoA Anteisoheptadecanoyl-CoA | cytoplasm | 2.3.1.180 | g.23309.CDS.26 | -
2MBCOATA: 2-methylbutanoyl-CoA[acyl-carrier-protein] transferase | 2-methylbutanoyl-CoA(4-) + acyl carrier protein <=> 2-methylbutanoyl-ACP,2-methylbutyryl-ACP + CoA | cytoplasm | 2.3.1.180 | g.23309.CDS.26 | -
AIPDCOATA: 12-methyl-tetra-decanoyl-ACP[acyl-carrier-protein] transferase | 12-methyl-tetra-decanoyl-ACP + CoA <=> acyl carrier protein + fa4coa,Anteiso-C15:0 CoA Anteisopentadecanoyl-CoA | cytoplasm | 2.3.1.180 | g.23309.CDS.26 | -
IBCOATA: 2-methylpropionyl-CoA[acyl-carrier-protein] transferase | acyl carrier protein + isobutyryl-CoA(4-) <=> 2-methylpropionyl-ACP,isobutyryl-ACP + CoA | cytoplasm | 2.3.1.180 | g.23309.CDS.26 | -
IHDCOATA: 14-methyl-pentadecanoyl-ACP[acyl-carrier-protein] transferase | 14-methyl-pentadecanoyl-ACP + CoA <=> acyl carrier protein + fa6coa,Iso-C16:0 CoA Isohexadecanoyl-CoA | cytoplasm | 2.3.1.180 | g.23309.CDS.26 | -
IHPDCOATA: 15-methyl-hexa-decanoyl-ACP[acyl-carrier-protein] transferase | 15-methyl-hexa-decanoyl-ACP + CoA <=> acyl carrier protein + fa11coa, Iso-C17:0 CoA Isoheptadecanoyl-CoA | cytoplasm | 2.3.1.180 | g.23309.CDS.26 | -
IPDCOATA: 13-methyl-tetra-decanoyl-ACP[acyl-carrier-protein] transferase | 13-methyl-tetra-decanoyl-ACP + CoA <=> acyl carrier protein + fa3coa,Iso-C15:0 CoA Isopentadecanoyl-CoA | cytoplasm | 2.3.1.180 | g.23309.CDS.26 | -
ITDCOATA: 12-methyl-tridecanoyl-ACP[acyl-carrier-protein] transferase | 12-methyl-tridecanoyl-ACP + CoA <=> acyl carrier protein + fa1coa,Iso-C14:0 CoA Isotetradecanoyl-CoA | cytoplasm | 2.3.1.180 | g.23309.CDS.26 | -
IVCOATA: 3-methylbutanoyl-CoA[acyl-carrier-protein] transferase | acyl carrier protein + Isovaleryl-CoA <=> 3-methylbutanoyl-ACP,isovaleryl-ACP + CoA | cytoplasm | 2.3.1.180 | g.23309.CDS.26 | -
PMTCOATA: hexadecanoyl-ACP[acyl-carrier-protein] transferase | CoA + Palmitoyl-ACP (n-C16:0ACP) <=> acyl carrier protein + Palmitoyl-CoA (n-C16:0CoA) | cytoplasm | 2.3.1.180 | g.23309.CDS.26 | -
STCOATA: stearyl-ACP[acyl-carrier-protein] transferase | CoA + Octadecanoyl-ACP (n-C18:0ACP) <=> acyl carrier protein + Stearoyl-CoA (n-C18:0CoA) | cytoplasm | 2.3.1.180 | g.23309.CDS.26 | -
TDCOATA: tetradecanoyl-ACP[acyl-carrier-protein] transferase | CoA + Myristoyl-ACP (n-C14:0ACP) <=> acyl carrier protein + Tetradecanoyl-CoA (n-C14:0CoA) | cytoplasm | 2.3.1.180 | g.23309.CDS.26 | -
ACOAAGPAT140: myristoyl-1-acylglycerol-3-phosphate O-acyltransferase | 1-tetradecanoyl-sn-glycerol 3-phosphate + Tetradecanoyl-CoA (n-C14:0CoA) => CoA + 1,2-ditetradecanoyl-sn-glycerol 3-phosphate | cytoplasm | 2.3.1.51 | g.23309.CDS.1363 | -
DASYN140: CDP-diacylglycerol synthetase (n-C14:0) | CTP + H+ + 1,2-ditetradecanoyl-sn-glycerol 3-phosphate => CDP-1,2-ditetradecanoylglycerol + Diphosphate | cytoplasm | 2.7.7.41 | g.23309.CDS.473 | -
PGSA140: Phosphatidylglycerol synthase (n-C14:0) | CDP-1,2-ditetradecanoylglycerol + Glycerol 3-phosphate => CMP + H+ + Phosphatidylglycerophosphate (ditetradecanoyl, n-C14:0) | cytoplasm | 2.7.8.5 | g.23309.CDS.361 | -
PGPP140: phosphatidylglycerol phosphate phosphatase (n-C14:0) | H2O + Phosphatidylglycerophosphate (ditetradecanoyl, n-C14:0) => Phosphatidylglycerol (ditetradecanoyl, n-C14:0) + phosphate | cytoplasm | 3.1.3.27 | g.23309.CDS.1196 or g.23309.CDS.199 | -
PSSA140: Phosphatidylserine syntase (n-C14:0) | CDP-1,2-ditetradecanoylglycerol + L-serine => CMP + H+ + phosphatidylserine (ditetradecanoyl, n-C14:0) | cytoplasm | 2.7.8.8 | g.23309.CDS.1804 | -
PSD140: Phosphatidylserine decarboxylase (n-C14:0) | H+ + phosphatidylserine (ditetradecanoyl, n-C14:0) => CO2 + phosphatidylethanolamine (ditetradecanoyl, n-C14:0) | cytoplasm | 4.1.1.65 | g.23309.CDS.379 | -
ACOAAGPAT180: stearoyl-1-acylglycerol-3-phosphate O-acyltransferase | 1-octadecanoyl-sn-glycerol 3-phosphate + Stearoyl-CoA (n-C18:0CoA) => CoA + 1,2-dioctadecanoyl-sn-glycerol 3-phosphate | cytoplasm | 2.3.1.51 | g.23309.CDS.1363 | -
DASYN180: CDP-diacylglycerol synthetase (n-C18:0) | CTP + H+ + 1,2-dioctadecanoyl-sn-glycerol 3-phosphate => CDP-1,2-dioctadecanoylglycerol + Diphosphate | cytoplasm | 2.7.7.41 | g.23309.CDS.473 | -
PGSA180: Phosphatidylglycerol synthase (n-C18:0) | CDP-1,2-dioctadecanoylglycerol + Glycerol 3-phosphate => CMP + H+ + Phosphatidylglycerophosphate (dioctadecanoyl, n-C18:0) | cytoplasm | 2.7.8.5 | g.23309.CDS.361 | -
PGPP180: phosphatidylglycerol phosphate phosphatase (n-C18:0) | H2O + Phosphatidylglycerophosphate (dioctadecanoyl, n-C18:0) => Phosphatidylglycerol (dioctadecanoyl, n-C18:0) + phosphate | cytoplasm | 3.1.3.27 | g.23309.CDS.1196 or g.23309.CDS.199 | -
CLPNS180: stearoyl-cardiolipin synthase | 2 Phosphatidylglycerol (dioctadecanoyl, n-C18:0) <=> cardiolipin (tetraoctadecanoyl, n-C18:0) + Glycerol | cytoplasm | 2.7.8.- | - | -
CLPNSAI17: anteisoheptadecanoyl-cardiolipin synthase | 2 Phosphatidylglycerol (14-methyl-hexadecanoyl, anteiso-C17) <=> cardiolipin (14-methyl-hexadecanoyl, anteiso-C17) + Glycerol | cytoplasm | 2.7.8.- | - | -
CLPNSI17: isoheptadecanoyl-cardiolipin synthase | 2 Phosphatidylglycerol (15-methyl-hexadecanoyl, iso-C17) <=> cardiolipin (15-methyl-hexadecanoyl, iso-C17) + Glycerol | cytoplasm | 2.7.8.- | - | -
PSSA180: Phosphatidylserine syntase (n-C18:0) | CDP-1,2-dioctadecanoylglycerol + L-serine => CMP + H+ + phosphatidylserine (dioctadecanoyl, n-C18:0) | cytoplasm | 2.7.8.8 | g.23309.CDS.1804 | -
PSD180: Phosphatidylserine decarboxylase (n-C18:0) | H+ + phosphatidylserine (dioctadecanoyl, n-C18:0) => CO2 + phosphatidylethanolamine (dioctadecanoyl, n-C18:0) | cytoplasm | 4.1.1.65 | g.23309.CDS.379 | -
ACOAAGPAT160: palmitoyl-1-acylglycerol-3-phosphate O-acyltransferase | 1-hexadecanoyl-sn-glycerol 3-phosphate + Palmitoyl-CoA (n-C16:0CoA) => CoA + 1,2-dihexadecanoyl-sn-glycerol 3-phosphate | cytoplasm | 2.3.1.51 | g.23309.CDS.1363 | -
DASYN160: CDP-diacylglycerol synthetase (n-C16:0) | CTP + H+ + 1,2-dihexadecanoyl-sn-glycerol 3-phosphate => CDP-1,2-dihexadecanoylglycerol + Diphosphate | cytoplasm | 2.7.7.41 | g.23309.CDS.473 | -
PGSA160: Phosphatidylglycerol synthase (n-C16:0) | CDP-1,2-dihexadecanoylglycerol + Glycerol 3-phosphate => CMP + H+ + Phosphatidylglycerophosphate (dihexadecanoyl, n-C16:0) | cytoplasm | 2.7.8.5 | g.23309.CDS.361 | -
PGPP160: phosphatidylglycerol phosphate phosphatase (n-C16:0) | H2O + Phosphatidylglycerophosphate (dihexadecanoyl, n-C16:0) => Phosphatidylglycerol (dihexadecanoyl, n-C16:0) + phosphate | cytoplasm | 3.1.3.27 | g.23309.CDS.1196 or g.23309.CDS.199 | -
PSSA160: Phosphatidylserine syntase (n-C16:0) | CDP-1,2-dihexadecanoylglycerol + L-serine => CMP + H+ + phosphatidylserine (dihexadecanoyl, n-C16:0) | cytoplasm | 2.7.8.8 | g.23309.CDS.1804 | -
PSD160: Phosphatidylserine decarboxylase (n-C16:0) | H+ + phosphatidylserine (dihexadecanoyl, n-C16:0) => CO2 + phosphatidylethanolamine (dihexadecanoyl, n-C16:0) | cytoplasm | 4.1.1.65 | g.23309.CDS.379 | -
ACOAAGPATI14: isotetradecanoyl-1-acylglycerol-3-phosphate O-acyltransferase | 1-isotetradecanoyl-sn-glycerol 3-phosphate (12-methyl-tridecanoyl, iso-C14) + fa1coa,Iso-C14:0 CoA Isotetradecanoyl-CoA => CoA + H+ + 1,2-diisotetradecanoyl-sn-glycerol 3-phosphate (12-methyl-tridecanoyl, iso-C14) | cytoplasm | 2.3.1.51 | g.23309.CDS.1363 | -
DASYNI14: isotetradecanoyl-phosphatidate cytidylyltransferase | CTP + H+ + 1,2-diisotetradecanoyl-sn-glycerol 3-phosphate (12-methyl-tridecanoyl, iso-C14) => CDP-1,2-diisotetradecanoylglycerol (12-methyl-tridecanoyl, iso-C14) + Diphosphate | cytoplasm | 2.7.7.41 | g.23309.CDS.473 | -
PGSAI14: isotetradecanoyl-CDPdiacylglycerolsn-glycerol-3-phosphate 3-phosphatidyltransferase | CDP-1,2-diisotetradecanoylglycerol (12-methyl-tridecanoyl, iso-C14) + Glycerol 3-phosphate => CMP + H+ + Phosphatidylglycerophosphate (12-methyltridecanoyl, iso-C14) | cytoplasm | 2.7.8.5 | g.23309.CDS.361 | -
PGPPI14: isotetradecanoyl-Phosphatidylglycerophosphate phosphohydrolase | H2O + Phosphatidylglycerophosphate (12-methyltridecanoyl, iso-C14) => Phosphatidylglycerol (12-methyltridecanoyl, iso-C14) + phosphate | cytoplasm | 3.1.3.27 | g.23309.CDS.1196 or g.23309.CDS.199 | -
PSSAI14: isotetradecanoyl-CDPdiacylglycerol-serine O-phosphatidyltransferase | CDP-1,2-diisotetradecanoylglycerol (12-methyl-tridecanoyl, iso-C14) + L-serine => CMP + H+ + Phosphatidylserine (12-methyl-tridecanoyl, iso-C14) | cytoplasm | 2.7.8.8 | g.23309.CDS.1804 | -
PSDI14: isotetradecanoyl-phosphatidylserine decarboxylase | H+ + Phosphatidylserine (12-methyl-tridecanoyl, iso-C14) => CO2 + Phosphatidylethanolamine (12-methyl-tridecanoyl, iso-C14) | cytoplasm | 4.1.1.65 | g.23309.CDS.379 | -
G3PATI14: isotetradecanoyl-glycerol-3-phosphate O-acyltransferase | Glycerol 3-phosphate + H+ + fa1coa,Iso-C14:0 CoA Isotetradecanoyl-CoA => 1-isotetradecanoyl-sn-glycerol 3-phosphate (12-methyl-tridecanoyl, iso-C14) + CoA | cytoplasm | 2.3.1.15 | g.23309.CDS.1517 or (g.23309.CDS.327 and g.23309.CDS.1415) | -
ACOAAGPATI15: isopentadecanoyl-1-acylglycerol-3-phosphate O-acyltransferase | 1-isopentadecanoyl-sn-glycerol 3-phosphate (13-methyl-tetradecanoyl, iso-C15) + fa3coa,Iso-C15:0 CoA Isopentadecanoyl-CoA => CoA + H+ + 1,2-diisopentadecanoyl-sn-glycerol 3-phosphate (13-methyl-tetradecanoyl, iso-C15) | cytoplasm | 2.3.1.51 | g.23309.CDS.1363 | -
DASYNI15: isopentadecanoyl-phosphatidate cytidylyltransferase | CTP + H+ + 1,2-diisopentadecanoyl-sn-glycerol 3-phosphate (13-methyl-tetradecanoyl, iso-C15) => CDP-1,2-diisopentadecanoylglycerol (13-methyl-tetradecanoyl, iso-C15) + Diphosphate | cytoplasm | 2.7.7.41 | g.23309.CDS.473 | -
PGSAI15: isopentadecanoyl-CDPdiacylglycerolsn-glycerol-3-phosphate 3-phosphatidyltransferase | CDP-1,2-diisopentadecanoylglycerol (13-methyl-tetradecanoyl, iso-C15) + Glycerol 3-phosphate => CMP + H+ + Phosphatidylglycerophosphate (13-methyltetradecanoyl, iso-C15) | cytoplasm | 2.7.8.5 | g.23309.CDS.361 | -
PGPPI15: isopentadecanoyl-Phosphatidylglycerophosphate phosphohydrolase | H2O + Phosphatidylglycerophosphate (13-methyltetradecanoyl, iso-C15) => Phosphatidylglycerol (13-methyltetradecanoyl, iso-C15) + phosphate | cytoplasm | 3.1.3.27 | g.23309.CDS.1196 or g.23309.CDS.199 | -
PSSAI15: isopentadecanoyl-CDPdiacylglycerol-serine O-phosphatidyltransferase | CDP-1,2-diisopentadecanoylglycerol (13-methyl-tetradecanoyl, iso-C15) + L-serine => CMP + H+ + Phosphatidylserine (13-methyl-tetradecanoyl, iso-C15) | cytoplasm | 2.7.8.8 | g.23309.CDS.1804 | -
PSDI15: isopentadecanoyl-phosphatidylserine decarboxylase | H+ + Phosphatidylserine (13-methyl-tetradecanoyl, iso-C15) => CO2 + Phosphatidylethanolamine (13-methyl-tetradecanoyl, iso-C15) | cytoplasm | 4.1.1.65 | g.23309.CDS.379 | -
G3PATI15: isopentadecanoyl-glycerol-3-phosphate O-acyltransferase | Glycerol 3-phosphate + H+ + fa3coa,Iso-C15:0 CoA Isopentadecanoyl-CoA => 1-isopentadecanoyl-sn-glycerol 3-phosphate (13-methyl-tetradecanoyl, iso-C15) + CoA | cytoplasm | 2.3.1.15 | g.23309.CDS.1517 or (g.23309.CDS.327 and g.23309.CDS.1415) | -
ACOAAGPATI17: isoheptadecanoyl-1-acylglycerol-3-phosphate O-acyltransferase | 1-isoheptadecanoyl-sn-glycerol 3-phosphate (15-methyl-hexadecanoyl, iso-C17) + fa11coa, Iso-C17:0 CoA Isoheptadecanoyl-CoA => CoA + 1,2-diisoheptadecanoyl-sn-glycerol 3-phosphate (15-methyl-hexadecanoyl, iso-C17) | cytoplasm | 2.3.1.51 | g.23309.CDS.1363 | -
DASYNI17: isoheptadecanoyl-phosphatidate cytidylyltransferase | CTP + H+ + 1,2-diisoheptadecanoyl-sn-glycerol 3-phosphate (15-methyl-hexadecanoyl, iso-C17) => CDP-1,2-diisoheptadecanoylglycerol (15-methyl-hexadecanoyl, iso-C17) + Diphosphate | cytoplasm | 2.7.7.41 | g.23309.CDS.473 | -
PGSAI17: isoheptadecanoyl-CDPdiacylglycerolsn-glycerol-3-phosphate 3-phosphatidyltransferase | CDP-1,2-diisoheptadecanoylglycerol (15-methyl-hexadecanoyl, iso-C17) + Glycerol 3-phosphate => CMP + H+ + Phosphatidylglycerophosphate (15-methyl-hexadecanoyl, iso-C17) | cytoplasm | 2.7.8.5 | g.23309.CDS.361 | -
PGPPI17: isoheptadecanoyl-Phosphatidylglycerophosphate phosphohydrolase | H2O + Phosphatidylglycerophosphate (15-methyl-hexadecanoyl, iso-C17) => Phosphatidylglycerol (15-methyl-hexadecanoyl, iso-C17) + phosphate | cytoplasm | 3.1.3.27 | g.23309.CDS.1196 or g.23309.CDS.199 | -
PSSAI17: isoheptadecanoyl-CDPdiacylglycerol-serine O-phosphatidyltransferase | CDP-1,2-diisoheptadecanoylglycerol (15-methyl-hexadecanoyl, iso-C17) + L-serine => CMP + H+ + Phosphatidylserine (15-methyl-hexadecanoyl, iso-C17) | cytoplasm | 2.7.8.8 | g.23309.CDS.1804 | -
PSDI17: isoheptadecanoyl-phosphatidylserine decarboxylase | H+ + Phosphatidylserine (15-methyl-hexadecanoyl, iso-C17) => CO2 + Phosphatidylethanolamine (15-methyl-hexadecanoyl, iso-C17) | cytoplasm | 4.1.1.65 | g.23309.CDS.379 | -
G3PATI17: isoheptadecanoyl-glycerol-3-phosphate O-acyltransferase | Glycerol 3-phosphate + fa11coa, Iso-C17:0 CoA Isoheptadecanoyl-CoA => 1-isoheptadecanoyl-sn-glycerol 3-phosphate (15-methyl-hexadecanoyl, iso-C17) + CoA | cytoplasm | 2.3.1.15 | g.23309.CDS.1517 or (g.23309.CDS.327 and g.23309.CDS.1415) | -
ACOAAGPATI16: isohexadecanoyl-1-acylglycerol-3-phosphate O-acyltransferase | 1-isohexadecanoyl-sn-glycerol 3-phosphate (14-methyl-pentadecanoyl, iso-C16) + fa6coa,Iso-C16:0 CoA Isohexadecanoyl-CoA => CoA + H+ + 1,2-diisohexadecanoyl-sn-glycerol 3-phosphate (14-methyl-pentadecanoyl, iso-C16) | cytoplasm | 2.3.1.51 | g.23309.CDS.1363 | -
DASYNI16: isohexadecanoyl-phosphatidate cytidylyltransferase | CTP + H+ + 1,2-diisohexadecanoyl-sn-glycerol 3-phosphate (14-methyl-pentadecanoyl, iso-C16) => CDP-1,2-diisohexadecanoylglycerol (14-methyl-pentadecanoyl, iso-C16) + Diphosphate | cytoplasm | 2.7.7.41 | g.23309.CDS.473 | -
PGSAI16: isohexadecanoyl-CDPdiacylglycerolsn-glycerol-3-phosphate 3-phosphatidyltransferase | CDP-1,2-diisohexadecanoylglycerol (14-methyl-pentadecanoyl, iso-C16) + Glycerol 3-phosphate => CMP + H+ + Phosphatidylglycerophosphate (14-methylpentadecanoyl, iso-C16) | cytoplasm | 2.7.8.5 | g.23309.CDS.361 | -
PGPPI16: isohexadecanoyl-Phosphatidylglycerophosphate phosphohydrolase | H2O + Phosphatidylglycerophosphate (14-methylpentadecanoyl, iso-C16) => Phosphatidylglycerol (14-methylpentadecanoyl, iso-C16) + phosphate | cytoplasm | 3.1.3.27 | g.23309.CDS.1196 or g.23309.CDS.199 | -
PSSAI16: isohexadecanoyl-CDPdiacylglycerol-serine O-phosphatidyltransferase | CDP-1,2-diisohexadecanoylglycerol (14-methyl-pentadecanoyl, iso-C16) + L-serine => CMP + H+ + Phosphatidylserine (14-methyl-pentadecanoyl, iso-C16) | cytoplasm | 2.7.8.8 | g.23309.CDS.1804 | -
PSDI16: isohexadecanoyl-phosphatidylserine decarboxylase | H+ + Phosphatidylserine (14-methyl-pentadecanoyl, iso-C16) => CO2 + Phosphatidylethanolamine (14-methyl-pentadecanoyl, iso-C16) | cytoplasm | 4.1.1.65 | g.23309.CDS.379 | -
G3PATI16: isohexadecanoyl-glycerol-3-phosphate O-acyltransferase | Glycerol 3-phosphate + H+ + fa6coa,Iso-C16:0 CoA Isohexadecanoyl-CoA => 1-isohexadecanoyl-sn-glycerol 3-phosphate (14-methyl-pentadecanoyl, iso-C16) + CoA | cytoplasm | 2.3.1.15 | g.23309.CDS.1517 or (g.23309.CDS.327 and g.23309.CDS.1415) | -
ACOAAGPATAI15: anteisopentadecanoyl-1-acylglycerol-3-phosphate O-acyltransferase | 1-anteisopentadecanoyl-sn-glycerol 3-phosphate (12-methyl-tetradecanoyl, anteiso-C15) + fa4coa,Anteiso-C15:0 CoA Anteisopentadecanoyl-CoA => CoA + H+ + 1,2-dianteisopentadecanoyl-sn-glycerol 3-phosphate (12-methyl-tetradecanoyl, anteiso-C15) | cytoplasm | 2.3.1.51 | g.23309.CDS.1363 | -
DASYNAI15: anteisopentadecanoyl-phosphatidate cytidylyltransferase | CTP + H+ + 1,2-dianteisopentadecanoyl-sn-glycerol 3-phosphate (12-methyl-tetradecanoyl, anteiso-C15) => CDP-1,2-dianteisopentadecanoylglycerol (12-methyl-tetradecanoyl, anteiso-C15) + Diphosphate | cytoplasm | 2.7.7.41 | g.23309.CDS.473 | -
PGSAAI15: anteisopentadecanoyl-CDPdiacylglycerolsn-glycerol-3-phosphate 3-phosphatidyltransferase | CDP-1,2-dianteisopentadecanoylglycerol (12-methyl-tetradecanoyl, anteiso-C15) + Glycerol 3-phosphate => CMP + H+ + Phosphatidylglycerophosphate (12-methyl-tetradecanoyl, anteiso-C15) | cytoplasm | 2.7.8.5 | g.23309.CDS.361 | -
PGPPAI15: anteisopentadecanoyl-Phosphatidylglycerophosphate phosphohydrolase | H2O + Phosphatidylglycerophosphate (12-methyl-tetradecanoyl, anteiso-C15) => Phosphatidylglycerol (12-methyl-tetradecanoyl, anteiso-C15) + phosphate | cytoplasm | 3.1.3.27 | g.23309.CDS.1196 or g.23309.CDS.199 | -
PSSAAI15: anteisopentadecanoyl-CDPdiacylglycerol-serine O-phosphatidyltransferase | CDP-1,2-dianteisopentadecanoylglycerol (12-methyl-tetradecanoyl, anteiso-C15) + L-serine => CMP + H+ + Phosphatidylserine (12-methyl-tetradecanoyl, anteiso-C15) | cytoplasm | 2.7.8.8 | g.23309.CDS.1804 | -
PSDAI15: anteisopentadecanoyl-phosphatidylserine decarboxylase | H+ + Phosphatidylserine (12-methyl-tetradecanoyl, anteiso-C15) => CO2 + Phosphatidylethanolamine (12-methyl-tetradecanoyl, anteiso-C15) | cytoplasm | 4.1.1.65 | g.23309.CDS.379 | -
G3PATAI15: anteisopentadecanoyl-glycerol-3-phosphate O-acyltransferase | fa4coa,Anteiso-C15:0 CoA Anteisopentadecanoyl-CoA + Glycerol 3-phosphate + H+ => 1-anteisopentadecanoyl-sn-glycerol 3-phosphate (12-methyl-tetradecanoyl, anteiso-C15) + CoA | cytoplasm | 2.3.1.15 | g.23309.CDS.1517 or (g.23309.CDS.1415 and g.23309.CDS.327) | -
ACOAAGPATAI17: anteisoheptadecanoyl-1-acylglycerol-3-phosphate O-acyltransferase | 1-anteisoheptadecanoyl-sn-glycerol 3-phosphate (14-methyl-hexadecanoyl, anteiso-C17) + fa12coa,Anteiso-C17:0 CoA Anteisoheptadecanoyl-CoA => CoA + 1,2-dianteisoheptadecanoyl-sn-glycerol 3-phosphate (14-methyl-hexadecanoyl, anteiso-C17) | cytoplasm | 2.3.1.51 | g.23309.CDS.1363 | -
DASYNAI17: anteisoheptadecanoyl-phosphatidate cytidylyltransferase | CTP + H+ + 1,2-dianteisoheptadecanoyl-sn-glycerol 3-phosphate (14-methyl-hexadecanoyl, anteiso-C17) => CDP-1,2-dianteisoheptadecanoylglycerol (14-methyl-hexadecanoyl, anteiso-C17) + Diphosphate | cytoplasm | 2.7.7.41 | g.23309.CDS.473 | -
PGSAAI17: anteisoheptadecanoyl-CDPdiacylglycerolsn-glycerol-3-phosphate 3-phosphatidyltransferase | CDP-1,2-dianteisoheptadecanoylglycerol (14-methyl-hexadecanoyl, anteiso-C17) + Glycerol 3-phosphate => CMP + H+ + Phosphatidylglycerophosphate (14-methyl-hexadecanoyl, anteiso-C17) | cytoplasm | 2.7.8.5 | g.23309.CDS.361 | -
PGPPAI17: anteisoheptadecanoyl-Phosphatidylglycerophosphate phosphohydrolase | H2O + Phosphatidylglycerophosphate (14-methyl-hexadecanoyl, anteiso-C17) => Phosphatidylglycerol (14-methyl-hexadecanoyl, anteiso-C17) + phosphate | cytoplasm | 3.1.3.27 | g.23309.CDS.1196 or g.23309.CDS.199 | -
PSSAAI17: anteisoheptadecanoyl-CDPdiacylglycerol-serine O-phosphatidyltransferase | CDP-1,2-dianteisoheptadecanoylglycerol (14-methyl-hexadecanoyl, anteiso-C17) + L-serine => CMP + H+ + Phosphatidylserine (14-methyl-hexadecanoyl, anteiso-C17) | cytoplasm | 2.7.8.8 | g.23309.CDS.1804 | -
PSDAI17: anteisoheptadecanoyl-phosphatidylserine decarboxylase | H+ + Phosphatidylserine (14-methyl-hexadecanoyl, anteiso-C17) => CO2 + Phosphatidylethanolamine (14-methyl-hexadecanoyl, anteiso-C17) | cytoplasm | 4.1.1.65 | g.23309.CDS.379 | -
G3PATAI17: anteisoheptadecanoyl-glycerol-3-phosphate O-acyltransferase | fa12coa,Anteiso-C17:0 CoA Anteisoheptadecanoyl-CoA + Glycerol 3-phosphate => 1-anteisoheptadecanoyl-sn-glycerol 3-phosphate (14-methyl-hexadecanoyl, anteiso-C17) + CoA | cytoplasm | 2.3.1.15 | g.23309.CDS.1517 or (g.23309.CDS.1415 and g.23309.CDS.327) | -
DAGK120: diacylglycerol kinase (n-C12:0) | 1,2-Diacyl-sn-glycerol (didodecanoyl, n-C12:0) + ATP => ADP + H+ + 1,2-didodecanoyl-sn-glycerol 3-phosphate | cytoplasm | 2.7.1.107 | g.23309.CDS.1080 | -
DASYN120: CDP-diacylglycerol synthetase (n-C12:0) | CTP + H+ + 1,2-didodecanoyl-sn-glycerol 3-phosphate => CDP-1,2-didodecanoylglycerol + Diphosphate | cytoplasm | 2.7.7.41 | g.23309.CDS.473 | -
PGSA120: Phosphatidylglycerol synthase (n-C12:0) | CDP-1,2-didodecanoylglycerol + Glycerol 3-phosphate => CMP + H+ + Phosphatidylglycerophosphate (didodecanoyl, n-C12:0) | cytoplasm | 2.7.8.5 | g.23309.CDS.361 | -
PGPP120: phosphatidylglycerol phosphate phosphatase (n-C14:0) | H2O + Phosphatidylglycerophosphate (didodecanoyl, n-C12:0) => Phosphatidylglycerol (didodecanoyl, n-C12:0) + phosphate | cytoplasm | 3.1.3.27 | g.23309.CDS.1196 or g.23309.CDS.199 | -
PSSA120: Phosphatidylserine syntase (n-C12:0) | CDP-1,2-didodecanoylglycerol + L-serine => CMP + H+ + phosphatidylserine (didodecanoyl, n-C12:0) | cytoplasm | 2.7.8.8 | g.23309.CDS.1804 | -
PSD120: Phosphatidylserine decarboxylase (n-C12:0) | H+ + phosphatidylserine (didodecanoyl, n-C12:0) => CO2 + phosphatidylethanolamine (didodecanoyl, n-C12:0) | cytoplasm | 4.1.1.65 | g.23309.CDS.379 | -
DAGK140: diacylglycerol kinase (n-C14:0) | 1,2-Diacyl-sn-glycerol (ditetradecanoyl, n-C14:0) + ATP => ADP + H+ + 1,2-ditetradecanoyl-sn-glycerol 3-phosphate | cytoplasm | 2.7.1.107 | g.23309.CDS.1080 | -
DAGK141: diacylglycerol kinase (n-C14:1) | 1,2-Diacyl-sn-glycerol (ditetradec-7-enoyl, n-C14:1) + ATP => ADP + H+ + 1,2-ditetradec-7-enoyl-sn-glycerol 3-phosphate | cytoplasm | 2.7.1.107 | g.23309.CDS.1080 | -